One subsystem of KBase model GCF_000829315.1, a genome-scale metabolic model of Wolbachia endosymbiont of Cimex lectularius: 12 reactions and 6 genes.
The model file names no subsystems; reactions are grouped by the subsystem or pathway that their identifiers have in BiGG, VMH, KEGG or MetaCyc, so a group may be only a fragment of its pathway.

1. dimethyallyl diphosphate:NADP+ oxidoreductase, EC 1.17.1.2
   NADPH + H+ + 1-Hydroxy-2-methyl-2-butenyl 4-diphosphate => H2O + NADP + DMAPP  (cytosol)
   Genes: WCLE_RS05325

2. Dimethylallyl-diphosphate:isopentenyl-diphosphate, EC 2.5.1.1
   Isopentenyldiphosphate + DMAPP => PPi + H+ + Geranyldiphosphate  (cytosol)
   Genes: WCLE_RS05190

3. Geranyl-diphosphate:isopentenyl-diphosphate geranyltrans-transferase, EC 2.5.1.10
   Isopentenyldiphosphate + Geranyldiphosphate => PPi + H+ + Farnesyldiphosphate  (cytosol)
   Genes: WCLE_RS05190

4. Undecaprenyl diphosphate synthase, EC 2.5.1.31
   8 Isopentenyldiphosphate + Farnesyldiphosphate <=> 8 PPi + 8 H+ + Bactoprenyl diphosphate  (cytosol)
   Genes: WCLE_RS05010

5. (2E,6E)-farnesyl-diphosphate:isopentenyl-diphosphate farnesyltranstransferase (adding 3 isopentenyl units), EC 2.5.1.83
   3 Isopentenyldiphosphate + Farnesyldiphosphate => 3 PPi + 3 H+ + all-trans-Hexaprenyl diphosphate  (cytosol)

6. 1-Deoxy-D-xylulose-5-phosphate isomeroreductase, EC 1.1.1.267
   NADP + 2-C-methyl-D-erythritol4-phosphate <=> NADPH + H+ + 1-deoxy-D-xylulose5-phosphate  (cytosol)
   Genes: WCLE_RS00450

7. 1-hydroxy-2-methyl-2-(E)-butenyl 4-diphosphate reductase (dmpp), EC 1.17.1.2
   NADH + H+ + 1-Hydroxy-2-methyl-2-butenyl 4-diphosphate => H2O + NAD + DMAPP  (cytosol)
   Genes: WCLE_RS05325

8. isopentenyl-diphosphate:NAD+ oxidoreductase, EC 1.17.1.2
   NADH + H+ + 1-Hydroxy-2-methyl-2-butenyl 4-diphosphate => H2O + NAD + Isopentenyldiphosphate  (cytosol)
   Genes: WCLE_RS05325

9. CTP: 2-C-Methyl-D-erythritol 4-phosphate cytidylyltransferase, EC 2.7.7.60
   CTP + 2-C-methyl-D-erythritol4-phosphate <=> PPi + 4--cytidine5-diphospho-2-C-methyl-D-erythritol  (cytosol)
   Genes: WCLE_RS05655

10. ATP:4-(Cytidine 5'-diphospho)-2-C-methyl-D-erythritol 2-phosphotransferase, EC 2.7.1.148
   ATP + 4--cytidine5-diphospho-2-C-methyl-D-erythritol <=> ADP + H+ + 2-phospho-4--cytidine5-diphospho-2-C-methyl-D-erythritol  (cytosol)
   Genes: WCLE_RS00820

11. 2-Phospho-4-(cytidine 5'-diphospho)-2-C-methyl-D-erythritol CMP-lyase (cyclizing), EC 4.6.1.12
   2-phospho-4--cytidine5-diphospho-2-C-methyl-D-erythritol <=> CMP + 2-C-methyl-D-erythritol2-4-cyclodiphosphate  (cytosol)
   Genes: WCLE_RS05655

12. isopentenyl-diphosphate:NAD(P)+ oxidoreductase, EC 1.17.1.2
   NADPH + H+ + 1-Hydroxy-2-methyl-2-butenyl 4-diphosphate => H2O + NADP + Isopentenyldiphosphate  (cytosol)
   Genes: WCLE_RS05325

Subsystem: Terpenoid backbone biosynthesis